One subsystem of Lactobacillus salivarius strain An128 (Tjmoutinho/Lactobacillus), a genome-scale metabolic model of Ligilactobacillus salivarius: 39 reactions and 34 genes.
The model file names no subsystems; reactions are grouped by the subsystem or pathway that their identifiers have in BiGG, VMH, KEGG or MetaCyc, so a group may be only a fragment of its pathway.

1. ATP:CMP phosphotransferase, EC 2.7.4.14, 2.7.4.25
   ATP + CMP + H+ ⇌ ADP + CDP  (cytosol)
   Genes: 1624__SBML_DOTMSBML_DOT__peg_._601

2. 2'-Deoxycytidine diphosphate:oxidized-thioredoxin 2'-oxidoreductase, EC 1.17.4.1
   CDP + trdrd → H2O + dCDP + trdox  (cytosol)
   Genes: 1624__SBML_DOTMSBML_DOT__peg_._1480 and 1624__SBML_DOTMSBML_DOT__peg_._1481 and 1624__SBML_DOTMSBML_DOT__peg_._1482

3. ATP:dCDP phosphotransferase, EC 2.7.4.6
   ATP + dCDP ⇌ ADP + dCTP  (cytosol)
   Genes: 1624__SBML_DOTMSBML_DOT__peg_._262

4. ATP:dCMP phosphotransferase, EC 2.7.4.14, 2.7.4.25
   ATP + H+ + dCMP ⇌ ADP + dCDP  (cytosol)
   Genes: 1624__SBML_DOTMSBML_DOT__peg_._601

5. NADPH:oxidized-thioredoxin oxidoreductase, EC 1.6.4.5, 1.8.1.9
   NADPH + H+ + trdox ⇌ NADP + trdrd  (cytosol)
   Genes: 1624__SBML_DOTMSBML_DOT__peg_._2 or 1624__SBML_DOTMSBML_DOT__peg_._896

6. 2'-Deoxyuridine 5'-triphosphate:oxydized-thioredoxin 2'-oxidoreductase, EC 1.17.4.2
   CTP + trdrd → H2O + dCTP + trdox  (cytosol)
   Genes: 1624__SBML_DOTMSBML_DOT__peg_._467

7. 2'-Deoxyuridine 5'-triphosphate:oxydized-thioredoxin 2'-oxidoreductase, EC 1.17.4.2
   UTP + trdrd → H2O + dUTP + trdox  (cytosol)
   Genes: 1624__SBML_DOTMSBML_DOT__peg_._467

8. ATP:dUDP phosphotransferase, EC 2.7.4.6
   ATP + dUDP ⇌ ADP + dUTP  (cytosol)
   Genes: 1624__SBML_DOTMSBML_DOT__peg_._262

9. dUTP nucleotidohydrolase, EC 3.6.1.19, 3.6.1.23
   H2O + dUTP → PPi + 2 H+ + dUMP  (cytosol)
   Genes: 1624__SBML_DOTMSBML_DOT__peg_._1499

10. ATP:deoxyuridine 5'-phosphotransferase, EC 2.7.1.21
   ATP + Deoxyuridine ⇌ ADP + H+ + dUMP  (cytosol)
   Genes: 1624__SBML_DOTMSBML_DOT__peg_._727

11. ATP:dUMP phosphotransferase, EC 2.7.4.4, 2.7.4.9
   ATP + H+ + dUMP ⇌ ADP + dUDP  (cytosol)
   Genes: 1624__SBML_DOTMSBML_DOT__peg_._748

12. 5,10-Methylenetetrahydrofolate:dUMP C-methyltransferase, EC 2.1.1.45
   5-10-Methylenetetrahydrofolate + dUMP → dTMP + Dihydrofolate  (cytosol)
   Genes: 1624__SBML_DOTMSBML_DOT__peg_._847

13. ATP:thymidine 5'-phosphotransferase, EC 2.7.1.21
   ATP + Thymidine ⇌ ADP + H+ + dTMP  (cytosol)
   Genes: 1624__SBML_DOTMSBML_DOT__peg_._727

14. ATP:dTMP phosphotransferase, EC 2.7.4.12, 2.7.4.13, 2.7.4.9
   ATP + H+ + dTMP ⇌ ADP + dTDP  (cytosol)
   Genes: 1624__SBML_DOTMSBML_DOT__peg_._1472

15. ATP:dTDP phosphotransferase, EC 2.7.4.6
   ATP + dTDP ⇌ ADP + TTP  (cytosol)
   Genes: 1624__SBML_DOTMSBML_DOT__peg_._262

16. 2'-Deoxyuridine 5'-diphosphate:oxidized-thioredoxin 2'-oxidoreductase, EC 1.17.4.1
   UDP + trdrd → H2O + dUDP + trdox  (cytosol)
   Genes: 1624__SBML_DOTMSBML_DOT__peg_._1480 and 1624__SBML_DOTMSBML_DOT__peg_._1481 and 1624__SBML_DOTMSBML_DOT__peg_._1482

17. ATP:CDP phosphotransferase, EC 2.7.4.6
   ATP + CDP ⇌ ADP + CTP  (cytosol)
   Genes: 1624__SBML_DOTMSBML_DOT__peg_._262

18. UTP:ammonia ligase(ADP-forming), EC 6.3.4.2
   ATP + NH3 + UTP ⇌ ADP + Phosphate + CTP + 2 H+  (cytosol)
   Genes: 1624__SBML_DOTMSBML_DOT__peg_._509 or 1624__SBML_DOTMSBML_DOT__peg_._1760

19. dCMP aminohydrolase, EC 3.5.4.12
   H2O + H+ + dCMP → NH3 + dUMP  (cytosol)
   Genes: 1624__SBML_DOTMSBML_DOT__peg_._818

20. Orotidine-5'-phosphate:diphosphate phospho-alpha-D-ribosyl-transferase, EC 2.4.2.10
   PRPP + Orotate → PPi + H+ + Orotidylic acid  (cytosol)
   Genes: 1624__SBML_DOTMSBML_DOT__peg_._1557 or 1624__SBML_DOTMSBML_DOT__peg_._806

21. orotidine-5'-phosphate carboxy-lyase (UMP-forming), EC 4.1.1.23
   H+ + Orotidylic acid → CO2 + UMP  (cytosol)
   Genes: 1624__SBML_DOTMSBML_DOT__peg_._1556

22. GTP:uridine 5'-phosphotransferase, EC 2.7.1.48
   GTP + Uridine ⇌ GDP + H+ + UMP  (cytosol)
   Genes: 1624__SBML_DOTMSBML_DOT__peg_._1540

23. ATP:UMP phosphotransferase, EC 2.7.4.14, 2.7.4.22, 2.7.4.4
   ATP + H+ + UMP ⇌ ADP + UDP  (cytosol)
   Genes: 1624__SBML_DOTMSBML_DOT__peg_._1298 or 1624__SBML_DOTMSBML_DOT__peg_._748

24. ATP:uridine 5'-phosphotransferase, EC 2.7.1.48
   ATP + Uridine ⇌ ADP + H+ + UMP  (cytosol)
   Genes: 1624__SBML_DOTMSBML_DOT__peg_._1540

25. ITP:uridine 5'-phosphotransferase, EC 2.7.1.48
   ITP + Uridine ⇌ H+ + IDP + UMP  (cytosol)
   Genes: 1624__SBML_DOTMSBML_DOT__peg_._1540

26. ITP:cytidine 5'-phosphotransferase, EC 2.7.1.48
   ITP + Cytidine ⇌ CMP + H+ + IDP  (cytosol)
   Genes: 1624__SBML_DOTMSBML_DOT__peg_._601

27. (S)-Dihydroorotate amidohydrolase, EC 3.5.2.3
   H2O + S-Dihydroorotate ⇌ H+ + N-Carbamoyl-L-aspartate  (cytosol)
   Genes: 1624__SBML_DOTMSBML_DOT__peg_._1711

28. GTP:cytidine 5'-phosphotransferase, EC 2.7.1.-, 2.7.1.48
   GTP + Cytidine ⇌ GDP + CMP + H+  (cytosol)
   Genes: 1624__SBML_DOTMSBML_DOT__peg_._1540

29. hydrogen-carbonate:L-glutamine amido-ligase (ADP-forming, carbamate-phosphorylating), EC 6.3.5.5
   H2O + 2 ATP + L-Glutamine + H2CO3 → 2 ADP + Phosphate + L-Glutamate + 2 H+ + Carbamoylphosphate  (cytosol)
   Genes: (1624__SBML_DOTMSBML_DOT__peg_._1554 or 1624__SBML_DOTMSBML_DOT__peg_._1712) and (1624__SBML_DOTMSBML_DOT__peg_._1555 or 1624__SBML_DOTMSBML_DOT__peg_._1713)

30. Carbamoyl-phosphate:L-aspartate carbamoyltransferase, EC 2.1.3.2
   L-Aspartate + Carbamoylphosphate → Phosphate + H+ + N-Carbamoyl-L-aspartate  (cytosol)
   Genes: 1624__SBML_DOTMSBML_DOT__peg_._1710

31. ATP:cytidine 5'-phosphotransferase, EC 2.7.1.-, 2.7.1.213, 2.7.1.48
   ATP + Cytidine ⇌ ADP + CMP + H+  (cytosol)
   Genes: 1624__SBML_DOTMSBML_DOT__peg_._1540

32. Deoxycytidine aminohydrolase, EC 3.5.4.14, 3.5.4.5
   H2O + H+ + Deoxycytidine → NH3 + Deoxyuridine  (cytosol)
   Genes: 1624__SBML_DOTMSBML_DOT__peg_._556

33. Cytidine aminohydrolase, EC 3.5.4.5
   H2O + H+ + Cytidine → NH3 + Uridine  (cytosol)
   Genes: 1624__SBML_DOTMSBML_DOT__peg_._556

34. Uridine:phosphate alpha-D-ribosyltransferase, EC 2.4.2.2, 2.4.2.3
   Phosphate + Uridine ⇌ Uracil + Ribose 1-phosphate  (cytosol)
   Genes: 1624__SBML_DOTMSBML_DOT__peg_._487

35. uracil hydro-lyase (adding D-ribose 5-phosphate;pseudouridine-5'-phosphate-forming), EC 3.2.-.-, 4.2.1.70
   Uracil + ribose-5-phosphate → H2O + Pseudouridine 5'-phosphate  (cytosol)
   Genes: 1624__SBML_DOTMSBML_DOT__peg_._1551 and 1624__SBML_DOTMSBML_DOT__peg_._1776 and 1624__SBML_DOTMSBML_DOT__peg_._933

36. UMP:diphosphate phospho-alpha-D-ribosyltransferase, EC 2.4.2.9
   Uracil + PRPP → PPi + H+ + UMP  (cytosol)
   Genes: 1624__SBML_DOTMSBML_DOT__peg_._1552 and 1624__SBML_DOTMSBML_DOT__peg_._731

37. ATP:UDP phosphotransferase, EC 2.7.4.6
   ATP + UDP ⇌ ADP + UTP  (cytosol)
   Genes: 1624__SBML_DOTMSBML_DOT__peg_._262

38. UTP:L-glutamine amido-ligase (ADP-forming), EC 6.3.4.2
   H2O + ATP + L-Glutamine + UTP → ADP + Phosphate + L-Glutamate + CTP + 2 H+  (cytosol)
   Genes: 1624__SBML_DOTMSBML_DOT__peg_._509 or 1624__SBML_DOTMSBML_DOT__peg_._1760

39. UTP:cytidine 5'-phosphotransferase, EC 2.7.1.48
   UTP + Cytidine ⇌ UDP + CMP + H+  (cytosol)
   Genes: 1624__SBML_DOTMSBML_DOT__peg_._1540

Subsystem: Pyrimidine metabolism